One subsystem of Mada106 (Talon-Jost/SynCom), a genome-scale metabolic model of an organism or community that the file does not name: 6 reactions and 6 genes.

- NAD + 1,2-Ethanediol <=> H+ + NADH + Glycolaldehyde in the cytosol. 1,2-Ethanediol:NAD+ oxidoreductase (EC 1.1.1.77), encoded by gnl_DSMZ_unitig_0_quiver_consensus_2879521_2878382. KEGG R01781; MetaNetX MNXR107167.
- H2O + NAD + Glycolaldehyde <=> 2 H+ + NADH + Glycolate in the cytosol. glycolaldehyde:NAD+ oxidoreductase (EC 1.2.1.21), encoded by gnl_DSMZ_unitig_0_quiver_consensus_1021417_1022817 or gnl_DSMZ_unitig_0_quiver_consensus_1032980_1034398 or gnl_DSMZ_unitig_0_quiver_consensus_1567970_1566522 or gnl_DSMZ_unitig_0_quiver_consensus_2879809_2881311 or gnl_DSMZ_unitig_0_quiver_consensus_3071914_3070475. KEGG R01333; MetaNetX MNXR100060.
- NAD + 1,2-Propanediol <=> H+ + NADH + L-Lactaldehyde in the cytosol. Propane-1,2-diol:NAD+ oxidoreductase (EC 1.1.1.77), encoded by gnl_DSMZ_unitig_0_quiver_consensus_2879521_2878382. KEGG R02257; MetaNetX MNXR107413.
- H2O + NAD + L-Lactaldehyde => 2 H+ + NADH + L-Lactate in the cytosol. (S)-lactaldehyde:NAD+ oxidoreductase (EC 1.2.1.21), encoded by gnl_DSMZ_unitig_0_quiver_consensus_1021417_1022817 or gnl_DSMZ_unitig_0_quiver_consensus_1032980_1034398 or gnl_DSMZ_unitig_0_quiver_consensus_1567970_1566522 or gnl_DSMZ_unitig_0_quiver_consensus_2879809_2881311 or gnl_DSMZ_unitig_0_quiver_consensus_3071914_3070475. KEGG R01446; MetaNetX MNXR101018.
- NAD + (2S)-propane-1,2-diol <=> H+ + NADH + L-Lactaldehyde in the cytosol. (S)-Propane-1,2-diol:NAD+ oxidoreductase (EC 1.1.1.77), encoded by gnl_DSMZ_unitig_0_quiver_consensus_2879521_2878382.
- NAD + (R)-1,2-Propanediol <=> H+ + NADH + D-Lactaldehyde in the cytosol. (R)-Propane-1,2-diol:NAD+ oxidoreductase (EC 1.1.1.77), encoded by gnl_DSMZ_unitig_0_quiver_consensus_2879521_2878382. KEGG R03080; MetaNetX MNXR95713.

Genes: gnl_DSMZ_unitig_0_quiver_consensus_1021417_1022817, gnl_DSMZ_unitig_0_quiver_consensus_1032980_1034398, gnl_DSMZ_unitig_0_quiver_consensus_1567970_1566522, gnl_DSMZ_unitig_0_quiver_consensus_2879809_2881311, gnl_DSMZ_unitig_0_quiver_consensus_3071914_3070475, gnl_DSMZ_unitig_0_quiver_consensus_2879521_2878382

Subsystem: ethylene glycol degradation